Reactions with no subsystem in Escherichia coli str. K-12 substr. MG1655
Subsystem of AGORA 1.03 Escherichia coli str. K-12 substr. MG1655, a genome-scale metabolic model of Escherichia coli str. K-12 substr. MG1655. It holds 30 reactions and 69 genes.

reaction | equation | compartment | EC | gene rule | PMID
ATP synthase (four protons for one ATP) | ADP [cytosol] + 4 H+ [extracellular space] + phosphate [cytosol] → ATP [cytosol] + H2O [cytosol] + 3 H+ [cytosol] | several | - | 511145.12.peg.3855 and 511145.12.peg.3856 and 511145.12.peg.3857 and 511145.12.peg.3858 and 511145.12.peg.3859 and 511145.12.peg.3860 and 511145.12.peg.3861 and 511145.12.peg.3862 and 511145.12.peg.3863 | -
cytochrome oxidase bd (ubiquinol-8: 2 protons) | 2 H+ [cytosol] + 0.5 O2 [cytosol] + Ubiquinol-8 [cytosol] → H2O [cytosol] + 2 H+ [extracellular space] + Ubiquinone-8 [cytosol] | several | - | (511145.12.peg.1012 and 511145.12.peg.1013) or (511145.12.peg.446 and 511145.12.peg.447 and 511145.12.peg.448 and 511145.12.peg.449) or 511145.12.peg.751 or (511145.12.peg.764 and 511145.12.peg.765) or (511145.12.peg.915 and 511145.12.peg.916) | -
formate dehydrogenase (quinone-8: 2 protons) | Formate [cytosol] + 3 H+ [cytosol] + Ubiquinone-8 [cytosol] → CO2 [cytosol] + 2 H+ [extracellular space] + Ubiquinol-8 [cytosol] | several | 1.2.2.1 | 511145.12.peg.1540 and 511145.12.peg.1541 and 511145.12.peg.1542 and 511145.12.peg.4006 and 511145.12.peg.4007 and 511145.12.peg.4008 and 511145.12.peg.4203 | -
FMNH2-dependent monooxygenase | Reduced FMN + Isethionic acid + O2 → FMN + glycolaldehyde + H2O + H+ + Sulfite | cytosol | 1.14.14.5 | 511145.12.peg.969 | -
FMNH2-dependent monooxygenase (methanesulfonate) | Reduced FMN + methanesulfonate + O2 → formaldehyde + FMN + H2O + H+ + Sulfite | cytosol | 1.14.14.34, 1.14.14.5, 1.14.14. | 511145.12.peg.969 | -
FMNH2-dependent monooxygenase (ethanesulfonate) | ethanesulfonate + Reduced FMN + O2 → acetaldehyde + FMN + H2O + H+ + Sulfite | cytosol | - | 511145.12.peg.969 | -
FMNH2-dependent monooxygenase (butanesulfonate) | butanesulfonate + Reduced FMN + O2 → Butanal + FMN + H2O + H+ + Sulfite | cytosol | 1.14.14.5 | 511145.12.peg.969 | -
FMN-dependent monooxygenase (hexanesulfonate) | Reduced FMN + hexanesulfonate + O2 → FMN + H2O + H+ + hexanal + Sulfite | cytosol | - | 511145.12.peg.969 | -
FMNH2-dependent monooxygenase (sulfoacetate) | Reduced FMN + O2 + sulfoacetate → FMN + glyoxylate + H2O + H+ + Sulfite | cytosol | - | 511145.12.peg.969 | -
frdo | Reduced ferredoxin + NADP+ → Oxidized ferredoxin + H+ + NADPH | cytosol | 1.18.1.2 | 511145.12.peg.4041 | -
hydrogenase (ubiquinone-8: 2 protons) | Hydrogen [cytosol] + 2 H+ [cytosol] + Ubiquinone-8 [cytosol] → 2 H+ [extracellular space] + Ubiquinol-8 [cytosol] | several | - | (511145.12.peg.1006 and 511145.12.peg.1007 and 511145.12.peg.1008 and 511145.12.peg.1012 and 511145.12.peg.2578 and 511145.12.peg.2811 and 511145.12.peg.2812 and 511145.12.peg.2813 and 511145.12.peg.2814 and 511145.12.peg.2815 and 511145.12.peg.2816 and 511145.12.peg.764) or (511145.12.peg.3089 and 511145.12.peg.3092) | -
NADH dehydrogenase (ubiquinone-8 ) | H+ + NADH + Ubiquinone-8 → NAD+ + Ubiquinol-8 | cytosol | - | 511145.12.peg.1153 | -
NADH dehydrogenase (ubiquinone-8 & 3.5 protons) | 4.5 H+ [cytosol] + NADH [cytosol] + Ubiquinone-8 [cytosol] → 3.5 H+ [extracellular space] + NAD+ [cytosol] + Ubiquinol-8 [cytosol] | several | 1.6.5.3 | 511145.12.peg.2369 and 511145.12.peg.2370 and 511145.12.peg.2371 and 511145.12.peg.2372 and 511145.12.peg.2373 and 511145.12.peg.2374 and 511145.12.peg.2375 and 511145.12.peg.2376 and 511145.12.peg.2377 and 511145.12.peg.2378 and 511145.12.peg.2379 and 511145.12.peg.2380 and 511145.12.peg.2381 | -
Cytochrome c nitrite reductase | 6 Ferricytochrome c + 2 H2O + Ammonium ⇌ 6 Ferrocytochrome C + 8 H+ + Nitrite | cytosol | - | 511145.12.peg.4193 | -
nitrite Reductase (NADH) | 5 H+ + 3 NADH + Nitrite → 2 H2O + 3 NAD+ + Ammonium | cytosol | 1.7.1.15, 1.7.1.4 | 511145.12.peg.3459 and 511145.12.peg.3460 | -
Nitrite reductase (NADP) | 5 H+ + 3 NADPH + Nitrite → 2 H2O + 3 NADP+ + Ammonium | cytosol | 1.7.1.4 | 511145.12.peg.3459 and 511145.12.peg.3460 | -
biomass525 | 0.0078094 acyl carrier protein + 0.092476 Peptidoglycan polymer (n subunits) + 0.50006 L-alanine + 0.0078094 S-Adenosyl-L-methionine + 0.28827 L-argininium(1+) + 0.23468 L-asparagine + 0.23468 L-aspartate(1-) + 40.1701 ATP + 0.0078094 calcium(2+) + 0.0078094 Chloride + 0.0078094 CoA + 0.0078094 Co2+ + 0.12988 CTP + 0.0078094 Cu2+ + 0.08898 L-cysteine + 0.011747 dATP + 0.011747 dCTP + 0.011747 dGTP + DNA replication + 0.011747 dTTP + 0.0078094 FAD + 0.0078094 Fe2+ + 0.0078094 Fe3+ + 0.25601 L-glutamine + 0.25601 L-glutamate(1-) + 0.5958 Glycine + 0.2091 GTP + 34.7965 H2O + 0.092623 L-histidine + 0.28255 L-isoleucine + 0.0078094 potassium + 0.43866 L-leucine + 0.33355 L-lysinium(1+) + 0.14934 L-methionine + 0.0078094 magnesium + 0.0078094 Mn2+ + 0.0078094 NAD+ + 0.0078094 NADP+ + 0.18056 L-phenylalanine + 0.21543 L-proline + Protein biosynthesis + 0.0078094 Pyridoxal 5-phosphate + 0.0078094 Riboflavin + RNA transcription + 0.2097 L-serine + 0.0078094 sulfate + 0.24665 L-threonine + 0.055157 L-tryptophan + 0.13425 L-tyrosine + 0.092476 Undecaprenyl diphosphate + 0.14027 UTP + 0.4116 L-valine + 0.0078094 Zinc → 0.092476 Peptidoglycan polymer (n-1 subunits) + 40 ADP + 0.0078094 apoprotein + Produced biomass + 40 H+ + 39.9922 phosphate + 0.6024 Diphosphate | cytosol | - | - | -
cytochrome oxidase bd (menaquinol-8: 2 protons) | 2 H+ [cytosol] + Menaquinol 8 [cytosol] + 0.5 O2 [cytosol] → H2O [cytosol] + 2 H+ [extracellular space] + Menaquinone 8 [cytosol] | several | - | (511145.12.peg.1012 and 511145.12.peg.1013) or (511145.12.peg.446 and 511145.12.peg.447 and 511145.12.peg.448 and 511145.12.peg.449) or 511145.12.peg.751 or (511145.12.peg.764 and 511145.12.peg.765) | -
Hydrogenase (menaquinone8: 2 protons) | Hydrogen [cytosol] + 2 H+ [cytosol] + Menaquinone 8 [cytosol] → 2 H+ [extracellular space] + Menaquinol 8 [cytosol] | several | - | (511145.12.peg.1006 and 511145.12.peg.1007) or (511145.12.peg.3089 and 511145.12.peg.3092) | -
Dimethyl sulfoxide reductase (Menaquinol 8) | Dimethyl sulfoxide + Menaquinol 8 → Dimethyl sulfide + H2O + Menaquinone 8 | cytosol | - | 511145.12.peg.924 and 511145.12.peg.925 and 511145.12.peg.926 | -
NADH dehydrogenase (menaquinone-8 & 0 protons) | H+ + Menaquinone 8 + NADH → Menaquinol 8 + NAD+ | cytosol | - | 511145.12.peg.1153 | -
Selenate reductase (Menaquinol) | Menaquinol 8 [cytosol] + selenate [extracellular space] → H2O [extracellular space] + Menaquinone 8 [cytosol] + selenite [extracellular space] | several | - | ynfE [b1587] and ynfF [b1588] and ynfG [b1589] and ynfH [b1590] | -
Trimethylamine N-oxide reductase menaquinol 8 (extracellular) | H+ [extracellular space] + Menaquinol 8 [cytosol] + Trimethylamine N-oxide [extracellular space] ⇌ H2O [extracellular space] + Menaquinone 8 [cytosol] + trimethylamine [extracellular space] | several | - | (511145.12.peg.1032 and 511145.12.peg.1033) or (511145.12.peg.1952 and 511145.12.peg.1953) | -
Trimethylamine N-oxide reductase demethylmenaquinol 8 (extracellular) | 2-Demethylmenaquinol 8 [cytosol] + H+ [extracellular space] + Trimethylamine N-oxide [extracellular space] ⇌ 2-Demethylmenaquinone 8 [cytosol] + H2O [extracellular space] + trimethylamine [extracellular space] | several | - | (511145.12.peg.1032 and 511145.12.peg.1033) or (511145.12.peg.1952 and 511145.12.peg.1953) | -
Hydrogenase (Demethylmenaquinone-8: 2 protons) | 2-Demethylmenaquinone 8 + Hydrogen → 2-Demethylmenaquinol 8 | cytosol | 1.18.99.1 | (511145.12.peg.1006 and 511145.12.peg.1007) or (511145.12.peg.3089 and 511145.12.peg.3092) | -
Dimethyl sulfoxide reductase (Demethylmenaquinol 8) | 2-Demethylmenaquinol 8 + Dimethyl sulfoxide → 2-Demethylmenaquinone 8 + Dimethyl sulfide + H2O | cytosol | - | 511145.12.peg.924 and 511145.12.peg.925 and 511145.12.peg.926 | -
NADH dehydrogenase (demethylmenaquinone-8 & 0 protons) | 2-Demethylmenaquinone 8 + H+ + NADH → 2-Demethylmenaquinol 8 + NAD+ | cytosol | - | 511145.12.peg.1153 | -
Selenate reductase (2-demethylmenaquinone) | 2-Demethylmenaquinol 8 [cytosol] + selenate [extracellular space] → 2-Demethylmenaquinone 8 [cytosol] + H2O [extracellular space] + selenite [extracellular space] | several | - | ynfE [b1587] and ynfF [b1588] and ynfG [b1589] and ynfH [b1590] | -
Trimethylamine N-oxide reductase (demethylmenaquinol 8) | 2-Demethylmenaquinol 8 + H+ + Trimethylamine N-oxide → 2-Demethylmenaquinone 8 + H2O + trimethylamine | cytosol | - | 511145.12.peg.924 and 511145.12.peg.925 and 511145.12.peg.926 | -
Trimethylamine N-oxide reductase (menaquinol 8) | H+ + Menaquinol 8 + Trimethylamine N-oxide → H2O + Menaquinone 8 + trimethylamine | cytosol | - | 511145.12.peg.924 and 511145.12.peg.925 and 511145.12.peg.926 | -

Genes: 511145.12.peg.3855, 511145.12.peg.3856, 511145.12.peg.3857, 511145.12.peg.3858, 511145.12.peg.3859, 511145.12.peg.3860, 511145.12.peg.3861, 511145.12.peg.3862, 511145.12.peg.3863, 511145.12.peg.1012, 511145.12.peg.1013, 511145.12.peg.446, 511145.12.peg.447, 511145.12.peg.448, 511145.12.peg.449, 511145.12.peg.751, 511145.12.peg.764, 511145.12.peg.765, 511145.12.peg.915, 511145.12.peg.916, 511145.12.peg.924, 511145.12.peg.925, 511145.12.peg.926, 511145.12.peg.1540, 511145.12.peg.1541, 511145.12.peg.1542, 511145.12.peg.4006, 511145.12.peg.4007, 511145.12.peg.4008, 511145.12.peg.4203, 511145.12.peg.969, 511145.12.peg.4041, 511145.12.peg.1006, 511145.12.peg.1007, 511145.12.peg.1008, 511145.12.peg.2578, 511145.12.peg.2811, 511145.12.peg.2812, 511145.12.peg.2813, 511145.12.peg.2814, 511145.12.peg.2815, 511145.12.peg.2816, 511145.12.peg.3089, 511145.12.peg.3092, 511145.12.peg.1153, 511145.12.peg.2369, 511145.12.peg.2370, 511145.12.peg.2371, 511145.12.peg.2372, 511145.12.peg.2373, 511145.12.peg.2374, 511145.12.peg.2375, 511145.12.peg.2376, 511145.12.peg.2377, 511145.12.peg.2378, 511145.12.peg.2379, 511145.12.peg.2380, 511145.12.peg.2381, 511145.12.peg.3459, 511145.12.peg.3460, 511145.12.peg.4193, ynfE, ynfF, ynfG, ynfH, 511145.12.peg.1032, 511145.12.peg.1033, 511145.12.peg.1952, 511145.12.peg.1953